AGORA2 Enterococcus faecium UAA825: Aminosugar metabolism
Organism: Enterococcus faecium UAA825
11 reactions and 10 genes.

- N-acetyl-D-glucosamine + ATP -> N-acetyl-D-glucosamine 6-phosphate(2-) + ADP + H+ in the cytosol. N-Acetylglucosamine Kinase (EC 2.7.1.59), no gene assigned.
- N-acetyl-D-glucosamine 6-phosphate(2-) + H2O -> Acetate + D-Glucosamine 6-phosphate in the cytosol. N-Acetylglucosamine-6-Phosphate Deacetylase (EC 3.5.1.25), encoded by SKM_RS11205.
- D-Glucosamine 6-phosphate + H2O -> D-Fructose 6-phosphate + Ammonium in the cytosol. Glucosamine-6-Phosphate Deaminase (EC 3.5.99.6), encoded by SKM_RS09095.
- D-Fructose 6-phosphate + L-glutamine -> D-Glucosamine 6-phosphate + L-glutamate in the cytosol. Glutamine-Fructose-6-Phosphate Transaminase (EC 2.6.1.16), encoded by 1157464.3.2068.peg.
- N-acetyl-D-mannosamine 6-phosphate(2-) <-> N-acetyl-D-glucosamine 6-phosphate(2-) in the cytosol. N-acetylmannosamine 6-phosphate epimerase (EC 5.1.3.9), encoded by SKM_RS12570.
- N-acetyl-D-mannosamine + ATP -> N-acetyl-D-mannosamine 6-phosphate(2-) + ADP + H+ in the cytosol. N-Acetyl-D-Mannosamine Kinase (EC 2.7.1.60), encoded by SKM_RS15070.
- N-Acetyl-D-glucosamine 1-phosphate + H+ + UTP -> Diphosphate + UDP-N-acetyl-alpha-D-glucosamine(2-) in the cytosol. UDP-N-Acetylglucosamine Diphosphorylase (EC 2.7.7.23), encoded by 1157464.3.1080_5_4.peg.
- UDP-N-acetyl-alpha-D-glucosamine(2-) <-> UDP-N-acetyl-D-mannosamine in the cytosol. UDP-N-acetylglucosamine 2-epimerase (EC 5.1.3.14), no gene assigned.
- UDP-N-acetyl-D-mannosamine + Undecaprenyl diphospho N-acetyl-glucosamine <-> N-Acetyl-beta-D-mannosaminyl-1,4-N-acetyl-D- glucosaminyldiphosphoundecaprenol + H+ + UDP in the cytosol. beta-1,4-N-acetylmannosaminyltransferase (EC 2.4.1.187), no gene assigned.
- UDP-N-acetyl-alpha-D-glucosamine(2-) <-> UDP-N-acetyl-D-galactosamine(2-) in the cytosol. UDP-N-Acetylglucosamine 4-Epimerase (EC 5.1.3.7), encoded by SKM_RS07520 or SKM_RS13665.
- Phosphoenolpyruvate + UDP-N-acetyl-alpha-D-glucosamine(2-) <-> phosphate + UDP-N-acetyl-3-O-(1-carboxyvinyl)-D-glucosamine in the cytosol. UDP-N-acetylglucosamine 1-carboxyvinyltransferase (EC 2.5.1.7), encoded by SKM_RS06585 or SKM_RS15090.